Generated by homology with MetaCyc database (JunGeng/Microbiota-D3): teichuronic acid biosynthesis (B. subtilis 168)
Organism: Dorea longicatena DSM 13814
3 reactions and 4 genes.

- ditrans,octacis-undecaprenyldiphospho-[(N-acetyl-beta-D-glucosaminyl)-(1,4)-]-N-acetyl-alpha-D-muramoyl-L-alanyl-gamma-D-glutamyl-meso-2,6-diaminopimeloyl-D-alanyl-D-alanine + CPD-19352 + H2O => Bacillus-Teichuronic-Peptidoglycan + di-trans,octa-cis-undecaprenyl phosphate + 2 H+ + di-trans,octa-cis-undecaprenyl diphosphate in the system. polyisoprenyl-teichuronic acid--peptidoglycan teichuronic acid transferase, encoded by NQ508_RS13595.
- UDP-alpha-D-glucose + 2 NAD+ + H2O => 2 NADH + 3 H+ + UDP-alpha-D-glucuronate in the system. UDP-glucose 6-dehydrogenase;UDP-glucose dehydrogenase (EC 1.1.1.22), encoded by NQ508_RS04625.
- UDP-N-acetyl-alpha-D-glucosamine <=> UDP-N-acetyl-alpha-D-galactosamine in the system. UDP-N-acetylglucosamine C4-epimerase;UDP-N-acetylgalactosamine 4-epimerase;UDP-N-acetylglucosamine 4-epimerase;UDP-N-acetylglucosamine 4'-epimerase;UDP-N-acetyl-glucosamine 4-epimerase (EC 5.1.3.7), encoded by WP_044920092.1 or WP_044920242.1.